Biotin metabolism in Alcaligenes faecalis subsp. faecalis NBRC 13111
Subsystem of AGORA 1.03 Alcaligenes faecalis subsp. faecalis NBRC 13111, a genome-scale metabolic model of Alcaligenes faecalis subsp. faecalis NBRC 13111. It holds 7 reactions and 11 genes.

reaction | equation | compartment | EC | gene rule | PMID
AOXSr: 8-amino-7-oxononanoate synthase | L-alanine + H+ + Pimeloyl-CoA <=> 8-Amino-7-oxononanoate + CO2 + CoA | cytosol | 2.3.1.47 | g.239717.CDS.1901 or g.239717.CDS.2540 | -
AMAOTr: adenosylmethionine-8-amino-7-oxononanoate transaminase | 8-Amino-7-oxononanoate + S-Adenosyl-L-methionine <=> S-Adenosyl-4-methylthio-2-oxobutanoate + 7,8-Diaminononanoate | cytosol | 2.6.1.62 | g.239717.CDS.1691 or g.239717.CDS.3562 | -
DBTS: dethiobiotin synthase | ATP + CO2 + 7,8-Diaminononanoate => ADP + Dethiobiotin + 3 H+ + phosphate | cytosol | 6.3.3.3 | g.239717.CDS.1023 | -
BTS4: Biotin synthase | S-Adenosyl-L-methionine + Dethiobiotin + Sulfur => Biotin + 5-Deoxyadenosine + H+ + L-methionine | cytosol | 2.8.1.6 | g.239717.CDS.1508 | -
BACCLi: biotin-[acetyl-CoA-carboxylase] ligase, irreversible | Biotinyl-5-AMP + Diphosphate => ATP + Biotin + H+ | cytosol | - | g.239717.CDS.2636 | -
BTNCLi: biotin-carboxyl-carrier-protein:carbon-dioxide ligase (ADP-forming) | Holocarboxylase (biotin covalent bound to Lys residue of apoC) + ATP + Bicarbonate => ADP + Carboxybiotin-carboxyl-carrier protein + H+ + phosphate | cytosol | - | g.239717.CDS.2927 and g.239717.CDS.2339 and unknown genes | -
BTND1: Biotinidase (Biotin) | Biocytin + H2O => Biotin + L-lysinium(1+) | cytosol | 3.5.1.12 | g.239717.CDS.333 or g.239717.CDS.2320 | -

Genes: g.239717.CDS.1691, g.239717.CDS.3562, g.239717.CDS.1901, g.239717.CDS.2540, g.239717.CDS.2636, g.239717.CDS.2927, g.239717.CDS.2339, g.239717.CDS.333, g.239717.CDS.2320, g.239717.CDS.1508, g.239717.CDS.1023